One carbon pool by folate - Serratia sp. FS14
KEGG pathway serf00670
Organism: Serratia sp. FS14 (Prokaryotes > Bacteria > Enterobacteria > Serratia)
Genes are placed on KEGG's reference pathway by orthology. The organism may not use every step.
Class: Metabolism > Metabolism of cofactors and vitamins

[Betaine biosynthesis, choline => betaine (module M00555, complete in this genome)]
Step 1: Choline => Betaine aldehyde. Choline + Acceptor <=> Betaine aldehyde + Reduced acceptor (R01025, EC 1.1.99.1). Catalysed by choline dehydrogenase: L085_20980.
Step 2: Betaine aldehyde => Betaine. Betaine aldehyde + NAD+ + H2O <=> Betaine + NADH + 2 H+ (R02565, EC 1.2.1.8). Catalysed by betaine-aldehyde dehydrogenase: L085_20985. Alternatively: Betaine aldehyde + NADP+ + H2O <=> Betaine + NADPH + 2 H+ (R02566, EC 1.2.1.8). Catalysed by betaine-aldehyde dehydrogenase: L085_20985.

[Cysteine biosynthesis, homocysteine + serine => cysteine (module M00338, complete in this genome)]
Step 1: L-Serine + L-Homocysteine => L-Cystathionine. L-Serine + L-Homocysteine <=> L-Cystathionine + H2O (R01290, EC 4.2.1.22). Catalysed by cystathionine beta-synthase: L085_20420.
Step 2: L-Cystathionine => L-Cysteine. L-Cystathionine + H2O <=> L-Cysteine + Ammonia + 2-Oxobutanoate (R01001, EC 4.4.1.1). Catalysed by cystathionine gamma-lyase: L085_20425.

[Methionine degradation (module M00035, partly present)]
Step 1: L-Methionine => S-Adenosyl-L-methionine. Orthophosphate + Diphosphate + S-Adenosyl-L-methionine <=> ATP + L-Methionine + H2O (R00177, EC 2.5.1.6). Catalysed by S-adenosylmethionine synthetase: L085_08085.
Step 2: S-Adenosyl-L-methionine => S-Adenosyl-L-homocysteine. Reaction R04858. No gene is listed for this step.
Step 3: S-Adenosyl-L-homocysteine => L-Homocysteine. S-Adenosyl-L-homocysteine + H2O <=> Adenosine + L-Homocysteine (R00192, EC 3.13.2.1). Catalysed by adenosylhomocysteinase: L085_21840.
Step 4: L-Serine + L-Homocysteine => L-Cystathionine. Reaction R01290 (L085_20420), as in step 1 of module M00338.

[C1-unit interconversion, prokaryotes (module M00140, partly present)]
Step 1: Tetrahydrofolate <=> 5,10-Methylenetetrahydrofolate. 5,10-Methylenetetrahydrofolate + Glycine + H2O <=> Tetrahydrofolate + L-Serine (R00945, EC 2.1.2.1). Catalysed by glycine hydroxymethyltransferase: glyA (L085_09920).
Step 2: 5,10-Methylenetetrahydrofolate <=> 5,10-Methenyltetrahydrofolate. 5,10-Methylenetetrahydrofolate + NADP+ <=> 5,10-Methenyltetrahydrofolate + NADPH (R01220, EC 1.5.1.5). Catalysed by methylenetetrahydrofolate dehydrogenase (NADP+) / methenyltetrahydrofolate cyclohydrolase: L085_22870.
Step 3: 5,10-Methenyltetrahydrofolate <=> 10-Formyltetrahydrofolate. 5,10-Methenyltetrahydrofolate + H2O <=> 10-Formyltetrahydrofolate + H+ (R01655, EC 3.5.4.9). Catalysed by methylenetetrahydrofolate dehydrogenase (NADP+) / methenyltetrahydrofolate cyclohydrolase: L085_22870.
Step 4: 10-Formyltetrahydrofolate <=> Tetrahydrofolate. Reaction R00943. No gene is listed for this step.

[Further reactions]
* 5-Methyltetrahydrofolate <=> Tetrahydrofolate. 5-Methyltetrahydrofolate + L-Homocysteine <=> Tetrahydrofolate + L-Methionine (R00946, EC 2.1.1.13). Catalysed by 5-methyltetrahydrofolate--homocysteine methyltransferase: metH (L085_05930).
* Tetrahydrofolate <=> 5,10-Methylenetetrahydrofolate. [Protein]-S8-aminomethyldihydrolipoyllysine + Tetrahydrofolate <=> Dihydrolipoylprotein + 5,10-Methylenetetrahydrofolate + Ammonia (R04125, EC 2.1.2.10). Catalysed by glycine cleavage system T protein (aminomethyltransferase): gcvT (L085_08360).
* 5,10-Methylenetetrahydrofolate <=> Dihydrofolate. dUMP + 5,10-Methylenetetrahydrofolate <=> Dihydrofolate + dTMP (R02101, EC 2.1.1.45). Catalysed by thymidylate synthase: L085_08980.
* Dihydrofolate <=> Tetrahydrofolate. Tetrahydrofolate + NAD+ <=> Dihydrofolate + NADH + H+ (R00936, EC 1.5.1.3). Catalysed by dihydrofolate reductase: folA (L085_00725); dihydromonapterin reductase / dihydrofolate reductase: L085_15825.
* Dihydrofolate <=> Tetrahydrofolate. Tetrahydrofolate + NADP+ <=> Dihydrofolate + NADPH + H+ (R00939, EC 1.5.1.3). Catalysed by dihydrofolate reductase: folA; dihydromonapterin reductase / dihydrofolate reductase: L085_15825.
* 5,10-Methylenetetrahydrofolate => 5-Methyltetrahydrofolate. 5-Methyltetrahydrofolate + NAD+ <=> 5,10-Methylenetetrahydrofolate + NADH + H+ (R07168, EC 1.5.1.54). Catalysed by methylenetetrahydrofolate reductase (NADH): metF (L085_03850).
* 5,10-Methenyltetrahydrofolate => Folinic acid. Folinic acid <=> 5,10-Methenyltetrahydrofolate + H2O (R02300, EC 2.1.2.10). Catalysed by glycine cleavage system T protein (aminomethyltransferase): gcvT.
* Folinic acid => 5,10-Methenyltetrahydrofolate. ATP + Folinic acid + H+ <=> ADP + Orthophosphate + 5,10-Methenyltetrahydrofolate (R02301, EC 6.3.3.2). Catalysed by 5-formyltetrahydrofolate cyclo-ligase: L085_08330.
* 5,10-Methenyltetrahydrofolate => Tetrahydrofolate. 5'-Phosphoribosylglycinamide + 5,10-Methenyltetrahydrofolate + H2O <=> 5'-Phosphoribosyl-N-formylglycinamide + Tetrahydrofolate (R04326, EC 2.1.2.2). Catalysed by phosphoribosylglycinamide formyltransferase 1: purN (L085_10475).
* 10-Formyltetrahydrofolate => Tetrahydrofolate. 10-Formyltetrahydrofolate + H2O <=> Formate + Tetrahydrofolate (R00944, EC 3.5.1.10). Catalysed by formyltetrahydrofolate deformylase: purU (L085_15180).
* 10-Formyltetrahydrofolate <=> Tetrahydrofolate. 10-Formyltetrahydrofolate + 5'-Phosphoribosylglycinamide <=> Tetrahydrofolate + 5'-Phosphoribosyl-N-formylglycinamide (R04325, EC 2.1.2.2). Catalysed by phosphoribosylglycinamide formyltransferase 1: purN.
* 10-Formyltetrahydrofolate <=> Tetrahydrofolate. 10-Formyltetrahydrofolate + 1-(5'-Phosphoribosyl)-5-amino-4-imidazolecarboxamide <=> Tetrahydrofolate + 1-(5'-Phosphoribosyl)-5-formamido-4-imidazolecarboxamide (R04560, EC 2.1.2.3). Catalysed by phosphoribosylaminoimidazolecarboxamide formyltransferase / IMP cyclohydrolase: purH (L085_05880).
* L-Homocysteine => L-Methionine. S-Methyl-L-methionine + L-Homocysteine <=> 2 L-Methionine (R11063, EC 2.1.1.10). Catalysed by homocysteine S-methyltransferase: mmuM (L085_10770).
* Folate => Tetrahydrofolate. Tetrahydrofolate + 2 NAD+ <=> Folate + 2 NADH + 2 H+ (R00937, EC 1.5.1.3). Catalysed by dihydrofolate reductase: folA.
* Folate => Tetrahydrofolate. Tetrahydrofolate + 2 NADP+ <=> Folate + 2 NADPH + 2 H+ (R00940, EC 1.5.1.3). Catalysed by dihydrofolate reductase: folA.
* Folate <=> Dihydrofolate. Dihydrofolate + NAD+ <=> Folate + NADH + H+ (R02235, EC 1.5.1.3). Catalysed by dihydrofolate reductase: folA.
* Folate <=> Dihydrofolate. Dihydrofolate + NADP+ <=> Folate + NADPH + H+ (R02236, EC 1.5.1.3). Catalysed by dihydrofolate reductase: folA.

[Other genes on the map]
* L085_08370: glycine dehydrogenase [K00281; EC 1.4.4.2]
* L085_03805: dihydrolipoamide dehydrogenase [K00382; EC 1.8.1.4]
* L085_07935: dihydrolipoamide dehydrogenase [K00382; EC 1.8.1.4]
* L085_08365: glycine cleavage system H protein [K02437]

[Modules complete in this genome]
* Tetrahydrofolate biosynthesis, GTP => THF (M00126)
* Cysteine biosynthesis, homocysteine + serine => cysteine (M00338)
* Betaine biosynthesis, choline => betaine (M00555)
* Glycine cleavage system (M00621)
